Cardiolipin Biosynthesis CL(10:0/14:0/i-16:0/i-22:0) (SMP0177726)

Organism: Homo sapiens
Category: Metabolite Pathway / Metabolic

Reactions among these elements
1. Dihydroxyacetone phosphate + NADH => Glycerol 3-phosphate + NAD; catalyst: Glycerol-3-phosphate dehydrogenase [NAD(+)], cytoplasmic (GPD1)
2. Decanoyl-CoA + Glycerol 3-phosphate => Coenzyme A + LysoPA(10:0/0:0); catalyst: Glycerol-3-phosphate acyltransferase (GPAM), glycerol-3-phosphate acyltransferase
3. LysoPA(10:0/0:0) + Tetradecanoyl-CoA  => Coenzyme A + PA(10:0/14:0); catalyst: 1-Acyl-sn-glycerol-3-phosphate acyltransferase epsilon

Proteins
Glycerol-3-phosphate dehydrogenase [NAD(+)], cytoplasmic (GPD1, P21695); 1-Acyl-sn-glycerol-3-phosphate acyltransferase epsilon (AGPAT5, Q9NUQ2); Phosphatidate cytidylyltransferase 2 (CDS2, O95674); CDP-diacylglycerol--glycerol-3-phosphate 3-phosphatidyltransferase, mitochondrial (PGS1, Q32NB8); Phosphatidylglycerophosphatase and protein-tyrosine phosphatase 1 (PTPMT1, Q8WUK0); Cardiolipin synthase (CRLS1, Q9UJA2); Glycerol-3-phosphate acyltransferase

Genes in the diagram
GPAM

Metabolites
CDP-DG(10:0/14:0); CDP-DG(i-16:0/i-22:0); Coenzyme A; Cytidine monophosphate; Cytidine triphosphate; Decanoyl-CoA; Dihydroxyacetone phosphate; Glycerol 3-phosphate; Hydrogen Ion; LysoPA(10:0/0:0); NAD; NADH; PA(10:0/14:0); PG(16:0/16:0); PGP(10:0/14:0); Phosphate; Pyrophosphate; Tetradecanoyl-CoA ; Water

Description
Cardiolipin (CL) is an important component of the inner mitochondrial membrane where it constitutes about 20% of the total lipid composition. It is essential for the optimal function of numerous enzymes that are involved in mitochondrial energy metabolism (Wikipedia). Cardiolipin biosynthesis occurs mainly in the mitochondria, but there also exists an alternative synthesis route for CDP-diacylglycerol that takes place in the endoplasmic reticulum. This second route may supplement this pathway. All membrane-localized enzymes are coloured dark green in the image. First, dihydroxyacetone phosphate (or glycerone phosphate) from glycolysis is used by the cytosolic enzyme glycerol-3-phosphate dehydrogenase [NAD(+)] to synthesize sn-glycerol 3-phosphate. Second, the mitochondrial outer membrane enzyme glycerol-3-phosphate acyltransferase esterifies an acyl-group to the sn-1 position of sn-glycerol 3-phosphate to form 1-acyl-sn-glycerol 3-phosphate (lysophosphatidic acid or LPA). Third, the enzyme 1-acyl-sn-glycerol-3-phosphate acyltransferase converts LPA into phosphatidic acid (PA or 1,2-diacyl-sn-glycerol 3-phosphate) by esterifying an acyl-group to the sn-2 position of the glycerol backbone. PA is then transferred to the inner mitochondrial membrane to continue cardiolipin synthesis. Fourth, magnesium-dependent phosphatidate cytidylyltransferase catalyzes the conversion of PA into CDP-diacylglycerol. Fifth, CDP-diacylglycerol--glycerol-3-phosphate 3-phosphatidyltransferase synthesizes phosphatidylglycerophosphate (PGP). Sixth, phosphatidylglycerophosphatase and protein-tyrosine phosphatase dephosphorylates PGP to form phosphatidylglycerol (PG). Last, cardiolipin synthase catalyzes the synthesis of cardiolipin by transferring a phosphatidyl group from a second CDP-diacylglycerol to PG. It requires a divalent metal cation cofactor.

References
PMID 16678169, PMID 21173190, PMID 22409430, PMID 18238778, PMID 16460752, PMID 24549054, PMID 7772607, PMID 14702039, PMID 17974005